# Metabolic pathways - Xiphophorus couchianus (Monterrey platyfish) (part 3 of 14)
KEGG pathway xco01100
Organism: Xiphophorus couchianus (Monterrey platyfish) (Eukaryotes > Animals > Fishes > other Teleostei)
Projected from a reference pathway through KEGG orthologs, so not all of it need apply to this organism.

GPI-anchor biosynthesis, core oligosaccharide (module M00065, complete in this genome):
5) (GlcN)1 (Ino(acyl)-P)1 (Man)1 <=> (GlcN)1 (Ino(acyl)-P)1 (Man)2. G00146 + Dolichyl phosphate D-mannose <=> G13128 + Dolichyl phosphate (R12350, EC 2.4.1.-). Catalysed by GPI mannosyltransferase 2: pigv (114142349).
6) (GlcN)1 (Ino(acyl)-P)1 (Man)2 <=> (GlcN)1 (Ino(acyl)-P)1 (Man)2 (EtN)1 (P)1. G13128 + Phosphatidylethanolamine <=> G00148 + 1,2-Diacyl-sn-glycerol (R12351, EC 2.7.-.-). Catalysed by GPI ethanolamine phosphate transferase 1: pign (114136755).
7) (GlcN)1 (Ino(acyl)-P)1 (Man)2 (EtN)1 (P)1 <=> (GlcN)1 (Ino(acyl)-P)1 (Man)3 (EtN)1 (P)1. Dolichyl phosphate D-mannose + G00148 <=> Dolichyl phosphate + G00149 (R05922, EC 2.4.1.-). Catalysed by GPI mannosyltransferase 3: pigb (114142658).
8) (GlcN)1 (Ino(acyl)-P)1 (Man)3 (EtN)1 (P)1 <=> (GlcN)1 (Ino(acyl)-P)1 (Man)3 (EtN)2 (P)2. Phosphatidylethanolamine + G00149 <=> 1,2-Diacyl-sn-glycerol + G13044 (R08107, EC 2.7.-.-). Catalysed by GPI ethanolamine phosphate transferase 2/3 subunit F: pigf (114152125); GPI ethanolamine phosphate transferase 3 subunit O: pigo (114149764).
9) (GlcN)1 (Ino(acyl)-P)1 (Man)3 (EtN)2 (P)2 <=> (GlcN)1 (Ino(acyl)-P)1 (Man)3 (EtN)3 (P)3. Phosphatidylethanolamine + G13044 <=> 1,2-Diacyl-sn-glycerol + G13152 (R12702, EC 2.7.-.-). Catalysed by GPI ethanolamine phosphate transferase 2/3 subunit F: pigf; ethanolamine phosphate transferase 2 subunit G: pigg (114138907).

Gluconeogenesis, oxaloacetate => fructose-6P (module M00003, complete in this genome):
1) Oxaloacetate <=> Phosphoenolpyruvate. GTP + Oxaloacetate <=> GDP + Phosphoenolpyruvate + CO2 (R00431, EC 4.1.1.32). Catalysed by phosphoenolpyruvate carboxykinase (GTP): pck1 (114136174), pck2 (114136531). Alternatively: ITP + Oxaloacetate <=> IDP + Phosphoenolpyruvate + CO2 (R00726, EC 4.1.1.32). Catalysed by phosphoenolpyruvate carboxykinase (GTP): pck1, pck2.
2) Phosphoenolpyruvate <=> 2-Phospho-D-glycerate. Reaction R00658 (eno1b, eno3, eno2, eno1a, eno4), as in step 9 of module M00001.
3) 2-Phospho-D-glycerate <=> 3-Phospho-D-glycerate. Reaction R01518 (114138493, pgam1b, pgam2, bpgm), as in step 8 of module M00001.
4) 3-Phospho-D-glycerate <=> 3-Phospho-D-glyceroyl phosphate. Reaction R01512 (pgk1), as in step 7 of module M00001.
5) 3-Phospho-D-glyceroyl phosphate <=> D-Glyceraldehyde 3-phosphate. Reaction R01061 (gapdh, 114155951, gapdhs), as in step 6 of module M00001.
6) D-Glyceraldehyde 3-phosphate <=> Glycerone phosphate. Reaction R01015 (tpi1b, 114156006), as in step 5 of module M00001.
7) Glycerone phosphate + D-Glyceraldehyde 3-phosphate <=> D-Fructose 1,6-bisphosphate. Reaction R01068 (aldob, aldocb, aldoca, aldoab), as in step 4 of module M00001.
8) D-Fructose 1,6-bisphosphate <=> D-Fructose 6-phosphate. D-Fructose 1,6-bisphosphate + H2O <=> D-Fructose 6-phosphate + Orthophosphate (R00762, EC 3.1.3.11). Catalysed by fructose-1,6-bisphosphatase I: fbp1b (114149004), fbp1a (114154738), fbp2 (114154739).

N-glycan biosynthesis, complex type (module M00075, complete in this genome):
1) (GlcNAc)3 (Man)5 (Asn)1 <=> (GlcNAc)3 (Man)3 (Asn)1. G00013 + 2 H2O <=> G00014 + 2 alpha-D-Mannose (R05984, EC 3.2.1.114). Catalysed by alpha-mannosidase II: man2a1 (114136954), man2a2 (114155110).
2) (GlcNAc)3 (Man)3 (Asn)1 <=> (GlcNAc)4 (Man)3 (Asn)1. UDP-N-acetyl-D-glucosamine + G00014 <=> UDP + G00015 (R05985, EC 2.4.1.143). Catalysed by alpha-1,6-mannosyl-glycoprotein beta-1,2-N-acetylglucosaminyltransferase: mgat2 (114158801), 114158863.
3) (GlcNAc)4 (Man)3 (Asn)1 <=> (GlcNAc)5 (Man)3 (Asn)1. UDP-N-acetyl-D-glucosamine + G00015 <=> UDP + G00019 (R05986, EC 2.4.1.144). Catalysed by beta-1,4-mannosyl-glycoprotein beta-1,4-N-acetylglucosaminyltransferase: mgat3b (114144194).
4) From the product of step 2: (GlcNAc)4 (Man)3 (Asn)1 <=> (GlcNAc)5 (Man)3 (Asn)1. UDP-N-acetyl-D-glucosamine + G00015 <=> UDP + G00020 (R05987, EC 2.4.1.145). Catalysed by alpha-1,3-mannosylglycoprotein beta-1,4-N-acetylglucosaminyltransferase A/B: mgat4b (114139286), mgat4a (114148520), 114153035.
5) (GlcNAc)5 (Man)3 (Asn)1 <=> (GlcNAc)6 (Man)3 (Asn)1. UDP-N-acetyl-D-glucosamine + G00020 <=> UDP + G00021 (R05991, EC 2.4.1.155). Catalysed by alpha-1,3(6)-mannosylglycoprotein beta-1,6-N-acetyl-glucosaminyltransferase: mgat5 (114140432), 114148135; mannosyl alpha-1,6-glycoprotein beta-1,6-N-acetyl-glucosaminyltransferase, isozyme B: 114145485, mgat5b (114160416).
6) (GlcNAc)6 (Man)3 (Asn)1 <=> (GlcNAc)7 (Man)3 (Asn)1. UDP-N-acetyl-D-glucosamine + G00021 <=> UDP + G00022 (R05992, EC 2.4.1.201). Catalysed by alpha-1,3-mannosylglycoprotein beta-1,4-N-acetylglucosaminyltransferase C: 114146072, 114150652, mgat4c (114162050).
7) From the product of step 2: (GlcNAc)4 (Man)3 (Asn)1 <=> Core fucose. GDP-L-fucose + G00015 <=> GDP + Core fucose (R05988, EC 2.4.1.68). Catalysed by glycoprotein 6-alpha-L-fucosyltransferase: fut8b (114158747).
8) Core fucose <=> (Gal)2 (GlcNAc)4 (LFuc)1 (Man)3 (Asn)1. 2 UDP-D-galactose + Core fucose <=> 2 UDP + G00017 (R05989, EC 2.4.1.38). Catalysed by beta-1,4-galactosyltransferase 1: 114136451, 114136452, 114136454, 114136457, 114136458, 114137012, b4galt1l (114139607); beta-1,4-galactosyltransferase 2: b4galt2 (114146508); beta-1,4-galactosyltransferase 3: 114141594, b4galt3 (114147654).
9) (Gal)2 (GlcNAc)4 (LFuc)1 (Man)3 (Asn)1 <=> DS 3. 2 CMP-N-acetylneuraminate + G00017 <=> 2 CMP + DS 3 (R05990, EC 2.4.3.1). Catalysed by beta-galactoside alpha-2,6-sialyltransferase (sialyltransferase 1): st6gal1 (114152599).

Adenine ribonucleotide degradation, AMP => Urate (module M00958, complete in this genome):
1) AMP <=> IMP. AMP + H2O <=> IMP + Ammonia (R00181, EC 3.5.4.6). Catalysed by AMP deaminase: ampd2a (114135319), ampd3a (114143777), ampd2b (114147733), ampd1 (114147973), ampd3b (114150591).
2) IMP <=> Inosine. IMP + H2O <=> Inosine + Orthophosphate (R01126, EC 3.1.3.5). Catalysed by 5'-nucleotidase: 114134727, nt5c2a (114137422), nt5c2b (114145619), nt5c2l1 (114150039), 114151612, nt5m (114152160), nt5c1aa (114156599), 114158808; 5'-nucleotidase: nt5e (114158963).
3) From the substrate of step 1: AMP <=> Adenosine. AMP + H2O <=> Adenosine + Orthophosphate (R00183, EC 3.1.3.5). Catalysed by 5'-nucleotidase: 114134727, nt5c2a, nt5c2b, nt5c2l1, 114151612, nt5m, nt5c1aa, 114158808; 5'-nucleotidase: nt5e.
4) Adenosine <=> Inosine. Adenosine + H2O <=> Inosine + Ammonia (R01560, EC 3.5.4.4). Catalysed by adenosine deaminase: ada (114140371); purine-nucleoside/S-methyl-5'-thioadenosine phosphorylase / adenosine deaminase: lacc1; adenosine deaminase CECR1: 114137187, ada2a (114149894).
5) Inosine <=> Hypoxanthine. Inosine + Orthophosphate <=> Hypoxanthine + alpha-D-Ribose 1-phosphate (R01863, EC 2.4.2.1). Catalysed by purine-nucleoside phosphorylase: pnp6 (114134661), pnp4a (114134948), pnp4b (114140150), pnp5b (114146406), pnp5a (114157276); purine-nucleoside/S-methyl-5'-thioadenosine phosphorylase / adenosine deaminase: lacc1.
6) Hypoxanthine <=> Xanthine. Hypoxanthine + NAD+ + H2O <=> Xanthine + NADH + H+ (R01768, EC 1.17.1.4). Catalysed by xanthine dehydrogenase/oxidase: xdh (114140507). Alternatively: Hypoxanthine + Oxygen + H2O <=> Xanthine + Hydrogen peroxide (R01769, EC 1.17.3.2). Catalysed by xanthine dehydrogenase/oxidase: xdh.
7) Xanthine <=> Urate. Xanthine + NAD+ + H2O <=> Urate + NADH + H+ (R02103, EC 1.17.1.4). Catalysed by xanthine dehydrogenase/oxidase: xdh. Alternatively: Xanthine + H2O + Oxygen <=> Urate + Hydrogen peroxide (R02107, EC 1.17.3.2). Catalysed by xanthine dehydrogenase/oxidase: xdh.

Deoxyribonucleotide biosynthesis, ADP/GDP/CDP/UDP => dATP/dGTP/dCTP/dUTP (module M00053, complete in this genome):
1) ADP <=> dADP. dADP + Thioredoxin disulfide + H2O <=> Thioredoxin + ADP (R02017, EC 1.17.4.1). Catalysed by ribonucleoside-diphosphate reductase subunit M1: 114133288, 114152927; ribonucleoside-diphosphate reductase subunit M2: rrm2b (114155613), rrm2 (114159077).
2) dADP <=> dATP. ATP + dADP <=> ADP + dATP (R01137, EC 2.7.4.6). Catalysed by nucleoside-diphosphate kinase: 114150747, nme7 (114151516), nme6 (114159097), 114159786, nme3 (114159791), nme4 (114160192); adenylate/nucleoside-diphosphate kinase: ak9 (114158136).
3) New starting compound: GDP <=> dGDP. dGDP + Thioredoxin disulfide + H2O <=> GDP + Thioredoxin (R02019, EC 1.17.4.1). Catalysed by ribonucleoside-diphosphate reductase subunit M1: 114133288, 114152927; ribonucleoside-diphosphate reductase subunit M2: rrm2b, rrm2.
4) dGDP <=> dGTP. ATP + dGDP <=> ADP + dGTP (R01857, EC 2.7.4.6). Catalysed by nucleoside-diphosphate kinase: 114150747, nme7, nme6, 114159786, nme3, nme4; adenylate/nucleoside-diphosphate kinase: ak9.
5) New starting compound: CDP <=> dCDP. dCDP + Thioredoxin disulfide + H2O <=> Thioredoxin + CDP (R02024, EC 1.17.4.1). Catalysed by ribonucleoside-diphosphate reductase subunit M1: 114133288, 114152927; ribonucleoside-diphosphate reductase subunit M2: rrm2b, rrm2.
6) dCDP <=> dCTP. ATP + dCDP <=> ADP + dCTP (R02326, EC 2.7.4.6). Catalysed by nucleoside-diphosphate kinase: 114150747, nme7, nme6, 114159786, nme3, nme4; adenylate/nucleoside-diphosphate kinase: ak9.
7) New starting compound: UDP <=> dUDP. dUDP + Thioredoxin disulfide + H2O <=> Thioredoxin + UDP (R02018, EC 1.17.4.1). Catalysed by ribonucleoside-diphosphate reductase subunit M1: 114133288, 114152927; ribonucleoside-diphosphate reductase subunit M2: rrm2b, rrm2.
8) dUDP <=> dUTP. ATP + dUDP <=> ADP + dUTP (R02331, EC 2.7.4.6). Catalysed by nucleoside-diphosphate kinase: 114150747, nme7, nme6, 114159786, nme3, nme4; adenylate/nucleoside-diphosphate kinase: ak9.

Glucuronate pathway (uronate pathway) (module M00014, complete in this genome):
1) UDP-glucose <=> UDP-glucuronate. UDP-glucose + H2O + 2 NAD+ <=> UDP-glucuronate + 2 NADH + 2 H+ (R00286, EC 1.1.1.22). Catalysed by UDPglucose 6-dehydrogenase: ugdh (114144396).
2) UDP-glucuronate <=> beta-D-Glucuronoside. UDP-glucuronate + ROH <=> UDP + beta-D-Glucuronoside (R01383, EC 2.4.1.17). Catalysed by glucuronosyltransferase: 114146640, 114148868, 114148870, 114152543, 114152544, 114153996, 114153999, 114154000, 114154007, 114154049, 114154781, 114157591.
3) beta-D-Glucuronoside <=> D-Glucuronate. H2O + beta-D-Glucuronoside <=> D-Glucuronate + Alcohol (R01478, EC 3.2.1.31). Catalysed by beta-glucuronidase: gusb (114152576); klotho: kl (114153692).
4) D-Glucuronate <=> L-Gulonate. L-Gulonate + NADP+ <=> D-Glucuronate + NADPH + H+ (R01481, EC 1.1.1.2). Catalysed by alcohol dehydrogenase (NADP+): akr1a1b (114151486), akr1a1a (114154606).
5) L-Gulonate <=> 3-Dehydro-L-gulonate. L-Gulonate + NAD+ <=> 3-Dehydro-L-gulonate + NADH + H+ (R02640, EC 1.1.1.45). Catalysed by L-gulonate 3-dehydrogenase: cryl1 (114148696).
6) 3-Dehydro-L-gulonate <=> L-Xylulose. Reaction R01905. No gene is listed for this step.
7) L-Xylulose <=> Xylitol. Xylitol + NADP+ <=> L-Xylulose + NADPH + H+ (R01904, EC 1.1.1.10). Catalysed by L-xylulose reductase: dcxr (114150884).
8) Xylitol <=> D-Xylulose. Xylitol + NAD+ <=> D-Xylulose + NADH + H+ (R01896, EC 1.1.1.14). Catalysed by L-iditol 2-dehydrogenase: sord (114142888).
9) D-Xylulose <=> D-Xylulose 5-phosphate. ATP + D-Xylulose <=> ADP + D-Xylulose 5-phosphate (R01639, EC 2.7.1.17). Catalysed by xylulokinase: xylb (114136605).

Heparan sulfate degradation (module M00078, complete in this genome):
1) Heparan sulfate <=> (GlcA)2 (GlcN)1 (GlcNAc)1 (LIdoA)1 (S)4. Heparan sulfate + H2O <=> Heparan sulfate + G13034 (R07811, EC 3.2.1.166, 3.2.1.-). Catalysed by heparanase: hpse (114150028); heparanase 2: hpse2 (114138527).
2) (GlcA)2 (GlcN)1 (GlcNAc)1 (LIdoA)1 (S)4 <=> (GlcA)2 (GlcN)1 (GlcNAc)1 (LIdoA)1 (S)3. G13034 + H2O <=> G13035 + Sulfate (R07812, EC 3.1.6.13). Catalysed by iduronate 2-sulfatase: ids (114139558).
3) (GlcA)2 (GlcN)1 (GlcNAc)1 (LIdoA)1 (S)3 <=> (GlcA)2 (GlcN)1 (GlcNAc)1 (S)3. G13035 + H2O <=> G13036 + L-Iduronic acid (R07813, EC 3.2.1.76). Catalysed by L-iduronidase: idua (114154579).
4) (GlcA)2 (GlcN)1 (GlcNAc)1 (S)3 <=> (GlcA)2 (GlcN)1 (GlcNAc)1 (S)2. G13036 + H2O <=> G13037 + Sulfate (R07814, EC 3.10.1.1). Catalysed by N-sulfoglucosamine sulfohydrolase: sgsh (114144623).
5) (GlcA)2 (GlcN)1 (GlcNAc)1 (S)2 <=> (GlcA)2 (GlcNAc)2 (S)2. Acetyl-CoA + G13037 <=> CoA + G13038 (R07815, EC 2.3.1.78). Catalysed by heparan-alpha-glucosaminide N-acetyltransferase: 114137570, hgsnat (114144330).
6) (GlcA)2 (GlcNAc)2 (S)2 <=> (GlcA)2 (GlcNAc)1 (S)2. G13038 + H2O <=> G13039 + N-Acetyl-D-glucosamine (R07816, EC 3.2.1.50). Catalysed by alpha-N-acetylglucosaminidase: naglu (114150688).
7) (GlcA)2 (GlcNAc)1 (S)2 <=> (GlcA)2 (GlcNAc)1 (S)1. Reaction R07817. No gene is listed for this step.
8) (GlcA)2 (GlcNAc)1 (S)1 <=> (GlcA)1 (GlcNAc)1 (S)1. G13040 + H2O <=> G09660 + D-Glucuronate (R07818, EC 3.2.1.31). Catalysed by beta-glucuronidase: gusb.
9) (GlcA)1 (GlcNAc)1 (S)1 <=> (GlcA)1 (GlcNAc)1. G09660 + H2O <=> G02632 + Sulfate (R07819, EC 3.1.6.14). Catalysed by N-acetylglucosamine-6-sulfatase: gnsb (114149340), gnsa (114161155).

beta-Oxidation, peroxisome, VLCFA (module M00861, complete in this genome):
1) (6Z,9Z,12Z,15Z,18Z,21Z)-Tetracosahexaenoyl-CoA => (2E,6Z,9Z,12Z,15Z,18Z,21Z)-Tetracosaheptaenoyl-CoA. (6Z,9Z,12Z,15Z,18Z,21Z)-Tetracosahexaenoyl-CoA + Oxygen <=> (2E,6Z,9Z,12Z,15Z,18Z,21Z)-Tetracosaheptaenoyl-CoA + Hydrogen peroxide (R07934, EC 1.3.3.6). Catalysed by acyl-CoA oxidase: acox1, acox3.
2) (2E,6Z,9Z,12Z,15Z,18Z,21Z)-Tetracosaheptaenoyl-CoA => (3R,6Z,9Z,12Z,15Z,18Z,21Z)-3-Hydroxytetracosahexaenoyl-CoA. (3R,6Z,9Z,12Z,15Z,18Z,21Z)-3-Hydroxytetracosahexaenoyl-CoA <=> (2E,6Z,9Z,12Z,15Z,18Z,21Z)-Tetracosaheptaenoyl-CoA + H2O (R07935, EC 4.2.1.119). Catalysed by (3R)-3-hydroxyacyl-CoA dehydrogenase / 3a,7a,12a-trihydroxy-5b-cholest-24-enoyl-CoA hydratase / enoyl-CoA hydratase 2: hsd17b4 (114154573).
3) (3R,6Z,9Z,12Z,15Z,18Z,21Z)-3-Hydroxytetracosahexaenoyl-CoA => (6Z,9Z,12Z,15Z,18Z,21Z)-3-Oxotetracosahexaenoyl-CoA. (3R,6Z,9Z,12Z,15Z,18Z,21Z)-3-Hydroxytetracosahexaenoyl-CoA + NAD+ <=> (6Z,9Z,12Z,15Z,18Z,21Z)-3-Oxotetracosahexaenoyl-CoA + NADH + H+ (R07936, EC 1.1.1.-). Catalysed by (3R)-3-hydroxyacyl-CoA dehydrogenase / 3a,7a,12a-trihydroxy-5b-cholest-24-enoyl-CoA hydratase / enoyl-CoA hydratase 2: hsd17b4.
4) (6Z,9Z,12Z,15Z,18Z,21Z)-3-Oxotetracosahexaenoyl-CoA => (4Z,7Z,10Z,13Z,16Z,19Z)-Docosahexaenoyl-CoA. (4Z,7Z,10Z,13Z,16Z,19Z)-Docosahexaenoyl-CoA + Acetyl-CoA <=> CoA + (6Z,9Z,12Z,15Z,18Z,21Z)-3-Oxotetracosahexaenoyl-CoA (R07937, EC 2.3.1.16, 2.3.1.176). Catalysed by acetyl-CoA acyltransferase 1: acaa1; sterol carrier protein 2: scp2a (114145905).
5) New starting compound: (6Z,9Z,12Z,15Z,18Z)-Tetracosapentaenoyl-CoA => (2E,6Z,9Z,12Z,15Z,18Z)-Tetracosahexaenoyl-CoA. (6Z,9Z,12Z,15Z,18Z)-Tetracosapentaenoyl-CoA + Oxygen <=> (2E,6Z,9Z,12Z,15Z,18Z)-Tetracosahexaenoyl-CoA + Hydrogen peroxide (R07950, EC 1.3.3.6). Catalysed by acyl-CoA oxidase: acox1, acox3.
6) (2E,6Z,9Z,12Z,15Z,18Z)-Tetracosahexaenoyl-CoA => (3R,6Z,9Z,12Z,15Z,18Z)-3-Hydroxytetracosapentaenoyl-CoA. (3R,6Z,9Z,12Z,15Z,18Z)-3-Hydroxytetracosapentaenoyl-CoA <=> (2E,6Z,9Z,12Z,15Z,18Z)-Tetracosahexaenoyl-CoA + H2O (R07951, EC 4.2.1.119). Catalysed by (3R)-3-hydroxyacyl-CoA dehydrogenase / 3a,7a,12a-trihydroxy-5b-cholest-24-enoyl-CoA hydratase / enoyl-CoA hydratase 2: hsd17b4.
7) (3R,6Z,9Z,12Z,15Z,18Z)-3-Hydroxytetracosapentaenoyl-CoA => (6Z,9Z,12Z,15Z,18Z)-3-Oxotetracosapentaenoyl-CoA. (3R,6Z,9Z,12Z,15Z,18Z)-3-Hydroxytetracosapentaenoyl-CoA + NAD+ <=> (6Z,9Z,12Z,15Z,18Z)-3-Oxotetracosapentaenoyl-CoA + NADH + H+ (R07952, EC 1.1.1.-). Catalysed by (3R)-3-hydroxyacyl-CoA dehydrogenase / 3a,7a,12a-trihydroxy-5b-cholest-24-enoyl-CoA hydratase / enoyl-CoA hydratase 2: hsd17b4.
8) (6Z,9Z,12Z,15Z,18Z)-3-Oxotetracosapentaenoyl-CoA => (4Z,7Z,10Z,13Z,16Z)-Docosapentaenoyl-CoA. (4Z,7Z,10Z,13Z,16Z)-Docosapentaenoyl-CoA + Acetyl-CoA <=> CoA + (6Z,9Z,12Z,15Z,18Z)-3-Oxotetracosapentaenoyl-CoA (R07953, EC 2.3.1.16, 2.3.1.176). Catalysed by acetyl-CoA acyltransferase 1: acaa1; sterol carrier protein 2: scp2a.

Heme biosynthesis, animals and fungi, glycine => heme (module M00868, complete in this genome):
1) Glycine <=> 5-Aminolevulinate. Succinyl-CoA + Glycine <=> 5-Aminolevulinate + CoA + CO2 (R00830, EC 2.3.1.37). Catalysed by 5-aminolevulinate synthase: alas1 (114135888), 114144814.
2) 5-Aminolevulinate <=> Porphobilinogen. 2 5-Aminolevulinate <=> Porphobilinogen + 2 H2O (R00036, EC 4.2.1.24). Catalysed by porphobilinogen synthase: alad (114149799).
3) Porphobilinogen <=> Hydroxymethylbilane. 4 Porphobilinogen + H2O <=> Hydroxymethylbilane + 4 Ammonia (R00084, EC 2.5.1.61). Catalysed by hydroxymethylbilane synthase: hmbs (114161359).
4) Hydroxymethylbilane <=> Uroporphyrinogen III. Hydroxymethylbilane <=> Uroporphyrinogen III + H2O (R03165, EC 4.2.1.75). Catalysed by uroporphyrinogen-III synthase: uros (114151953).
5) Uroporphyrinogen III <=> Coproporphyrinogen III. Uroporphyrinogen III <=> Coproporphyrinogen III + 4 CO2 (R03197, EC 4.1.1.37). Catalysed by uroporphyrinogen decarboxylase: urod (114145991).
6) Coproporphyrinogen III <=> Protoporphyrinogen IX. Coproporphyrinogen III + Oxygen <=> Protoporphyrinogen IX + 2 CO2 + 2 H2O (R03220, EC 1.3.3.3). Catalysed by coproporphyrinogen III oxidase: 114150790, 114150791.
7) Protoporphyrinogen IX <=> Protoporphyrin. Protoporphyrinogen IX + 3 Oxygen <=> Protoporphyrin + 3 Hydrogen peroxide (R03222, EC 1.3.3.4). Catalysed by protoporphyrinogen/coproporphyrinogen III oxidase: ppox (114152777).
8) Protoporphyrin <=> Heme. Protoporphyrin + Fe2+ <=> Heme + 2 H+ (R00310, EC 4.98.1.1). Catalysed by protoporphyrin/coproporphyrin ferrochelatase: fech (114149652).

NAD biosynthesis, tryptophan => quinolinate => NAD (module M00912, complete in this genome):
1) L-Tryptophan <=> L-Formylkynurenine. L-Tryptophan + Oxygen <=> L-Formylkynurenine (R00678, EC 1.13.11.11, 1.13.11.52). Catalysed by tryptophan 2,3-dioxygenase: tdo2a (114139559); indoleamine 2,3-dioxygenase: 114138571, ido1 (114154044).
2) L-Formylkynurenine <=> L-Kynurenine. L-Formylkynurenine + H2O <=> Formate + L-Kynurenine (R01959, EC 3.5.1.9). Catalysed by arylformamidase: afmid (114145174).
3) L-Kynurenine <=> 3-Hydroxy-L-kynurenine. L-Kynurenine + Oxygen + NADPH + H+ <=> 3-Hydroxy-L-kynurenine + NADP+ + H2O (R01960, EC 1.14.13.9). Catalysed by kynurenine 3-monooxygenase: kmo (114138552).
4) 3-Hydroxy-L-kynurenine <=> 3-Hydroxyanthranilate. 3-Hydroxy-L-kynurenine + H2O <=> 3-Hydroxyanthranilate + L-Alanine (R02668, EC 3.7.1.3). Catalysed by kynureninase: kynu (114140222).
5) 3-Hydroxyanthranilate <=> 2-Amino-3-carboxymuconate semialdehyde. 3-Hydroxyanthranilate + Oxygen <=> 2-Amino-3-carboxymuconate semialdehyde (R02665, EC 1.13.11.6). Catalysed by 3-hydroxyanthranilate 3,4-dioxygenase: haao (114137392).
6) 2-Amino-3-carboxymuconate semialdehyde <=> Quinolinate. Quinolinate + H2O <=> 2-Amino-3-carboxymuconate semialdehyde (R04293). Non-enzymatic.
7) Quinolinate <=> Nicotinate D-ribonucleotide. Nicotinate D-ribonucleotide + Diphosphate + CO2 <=> Quinolinate + 5-Phospho-alpha-D-ribose 1-diphosphate (R03348, EC 2.4.2.19). Catalysed by nicotinate-nucleotide pyrophosphorylase (carboxylating): qprt (114144015).
8) Nicotinate D-ribonucleotide <=> Deamino-NAD+. ATP + Nicotinate D-ribonucleotide <=> Diphosphate + Deamino-NAD+ (R03005, EC 2.7.7.1, 2.7.7.18). Catalysed by nicotinamide mononucleotide adenylyltransferase: nmnat2 (114145978), nmnat3 (114147204), nmnat1 (114149474).
9) Deamino-NAD+ <=> NAD+. ATP + Deamino-NAD+ + L-Glutamine + H2O <=> AMP + Diphosphate + NAD+ + L-Glutamate (R00257, EC 6.3.5.1). Catalysed by NAD+ synthase (glutamine-hydrolysing): nadsyn1 (114143103).

Ubiquinone biosynthesis, eukaryotes, 4-hydroxybenzoate + polyprenyl-PP => ubiquinone (module M00128, complete in this genome):
1) 4-Hydroxybenzoate + all-trans-Polyprenyl diphosphate <=> 4-Hydroxy-3-polyprenylbenzoate. all-trans-Polyprenyl diphosphate + 4-Hydroxybenzoate <=> 4-Hydroxy-3-polyprenylbenzoate + Diphosphate (R05000, EC 2.5.1.39). Catalysed by 4-hydroxybenzoate polyprenyltransferase: coq2 (114154355).
2) 4-Hydroxy-3-polyprenylbenzoate <=> 3,4-Dihydroxy-5-polyprenylbenzoate. 4-Hydroxy-3-polyprenylbenzoate + 2 Reduced [2Fe-2S] ferredoxin + Oxygen + 2 H+ <=> 3,4-Dihydroxy-5-polyprenylbenzoate + 2 Oxidized [2Fe-2S] ferredoxin + H2O (R08770, EC 1.14.15.45). Catalysed by 4-hydroxy-3-polyprenylbenzoate 5-hydroxylase / 2-methoxy-6-polyprenylphenol 4-hydroxylase: coq6 (114134106).
3) 3,4-Dihydroxy-5-polyprenylbenzoate <=> 3-Methoxy-4-hydroxy-5-polyprenylbenzoate. 3,4-Dihydroxy-5-polyprenylbenzoate + S-Adenosyl-L-methionine <=> 3-Methoxy-4-hydroxy-5-polyprenylbenzoate + S-Adenosyl-L-homocysteine (R08771, EC 2.1.1.114). Catalysed by polyprenyldihydroxybenzoate methyltransferase / 3-demethylubiquinol 3-O-methyltransferase: coq3 (114144867).
4) 3-Methoxy-4-hydroxy-5-polyprenylbenzoate <=> 2-Polyprenyl-6-methoxyphenol. 3-Methoxy-4-hydroxy-5-polyprenylbenzoate <=> 2-Polyprenyl-6-methoxyphenol + CO2 (R08772, EC 4.1.1.130). Catalysed by 4-hydroxy-3-methoxy-5-polyprenylbenzoate decarboxylase: coq4 (114149727).
5) 2-Polyprenyl-6-methoxyphenol <=> 2-Methoxy-6-all-trans-polyprenyl-1,4-benzoquinol. 2-Polyprenyl-6-methoxyphenol + 2 Reduced [2Fe-2S] ferredoxin + Oxygen + 2 H+ <=> 2-Methoxy-6-all-trans-polyprenyl-1,4-benzoquinol + 2 Oxidized [2Fe-2S] ferredoxin + H2O (R13426, EC 1.14.15.46). Catalysed by 4-hydroxy-3-polyprenylbenzoate 5-hydroxylase / 2-methoxy-6-polyprenylphenol 4-hydroxylase: coq6.
6) 2-Methoxy-6-all-trans-polyprenyl-1,4-benzoquinol <=> 5-Methoxy-2-methyl-3-(all-trans-polyprenyl)benzene-1,4-diol. S-Adenosyl-L-methionine + 2-Methoxy-6-all-trans-polyprenyl-1,4-benzoquinol <=> S-Adenosyl-L-homocysteine + 5-Methoxy-2-methyl-3-(all-trans-polyprenyl)benzene-1,4-diol (R09737, EC 2.1.1.201). Catalysed by 2-methoxy-6-polyprenyl-1,4-benzoquinol methylase: coq5 (114154989).
7) 5-Methoxy-2-methyl-3-(all-trans-polyprenyl)benzene-1,4-diol => 2-Polyprenyl-3-methyl-6-methoxy-1,4-benzoquinone. Reaction R13456. No gene is listed for this step.
8) 2-Polyprenyl-3-methyl-6-methoxy-1,4-benzoquinone <=> 2-Polyprenyl-3-methyl-5-hydroxy-6-methoxy-1,4-benzoquinone. 2-Polyprenyl-3-methyl-6-methoxy-1,4-benzoquinone + NADH + Oxygen <=> 2-Polyprenyl-3-methyl-5-hydroxy-6-methoxy-1,4-benzoquinone + NAD+ + H2O (R13408, EC 1.14.13.253). Catalysed by 3-demethoxyubiquinone 3-hydroxylase (NADH): coq7 (114145644).
9) 2-Polyprenyl-3-methyl-5-hydroxy-6-methoxy-1,4-benzoquinone <=> Ubiquinone. 2-Polyprenyl-3-methyl-5-hydroxy-6-methoxy-1,4-benzoquinone + S-Adenosyl-L-methionine <=> Ubiquinone + S-Adenosyl-L-homocysteine (R08781, EC 2.1.1.64). Catalysed by polyprenyldihydroxybenzoate methyltransferase / 3-demethylubiquinol 3-O-methyltransferase: coq3.

Tryptophan metabolism, tryptophan => kynurenine => 2-aminomuconate (module M00038, complete in this genome):
1) L-Tryptophan <=> L-Formylkynurenine. Reaction R00678 (tdo2a, 114138571, ido1), as in step 1 of module M00912.
2) L-Formylkynurenine <=> L-Kynurenine. Reaction R01959 (afmid), as in step 2 of module M00912.
3) L-Kynurenine <=> 3-Hydroxy-L-kynurenine. Reaction R01960 (kmo), as in step 3 of module M00912.
4) 3-Hydroxy-L-kynurenine <=> 3-Hydroxyanthranilate. Reaction R02668 (kynu), as in step 4 of module M00912.
5) 3-Hydroxyanthranilate <=> 2-Amino-3-carboxymuconate semialdehyde. Reaction R02665 (haao), as in step 5 of module M00912.
6) 2-Amino-3-carboxymuconate semialdehyde <=> 2-Aminomuconate semialdehyde. 2-Amino-3-carboxymuconate semialdehyde <=> 2-Aminomuconate semialdehyde + CO2 (R04323, EC 4.1.1.45). Catalysed by aminocarboxymuconate-semialdehyde decarboxylase: acmsd (114147567).
7) 2-Aminomuconate semialdehyde <=> 2-Aminomuconate. 2-Aminomuconate semialdehyde + NAD+ + H2O <=> 2-Aminomuconate + H+ + NADH (R03889, EC 1.2.1.32). Catalysed by aminomuconate-semialdehyde dehydrogenase: aldh8a1 (114158482).

C5 isoprenoid biosynthesis, mevalonate pathway (module M00095, complete in this genome):
1) Acetyl-CoA <=> Acetoacetyl-CoA. Reaction R00238 (acat1, acat2, acaa2, hadhb, acaa1), as in step 28 of module M00087.
2) Acetoacetyl-CoA + Acetyl-CoA <=> (S)-3-Hydroxy-3-methylglutaryl-CoA. (S)-3-Hydroxy-3-methylglutaryl-CoA + CoA <=> Acetyl-CoA + H2O + Acetoacetyl-CoA (R01978, EC 2.3.3.10). Catalysed by hydroxymethylglutaryl-CoA synthase: hmgcs1 (114149113).
3) (S)-3-Hydroxy-3-methylglutaryl-CoA <=> (R)-Mevalonate. (R)-Mevalonate + CoA + 2 NADP+ <=> (S)-3-Hydroxy-3-methylglutaryl-CoA + 2 NADPH + 2 H+ (R02082, EC 1.1.1.34). Catalysed by hydroxymethylglutaryl-CoA reductase (NADPH): 114149006, hmgcr (114155192).
4) (R)-Mevalonate <=> (R)-5-Phosphomevalonate. ATP + (R)-Mevalonate <=> ADP + (R)-5-Phosphomevalonate (R02245, EC 2.7.1.36). Catalysed by mevalonate kinase: mvk (114155219).
5) (R)-5-Phosphomevalonate <=> (R)-5-Diphosphomevalonate. ATP + (R)-5-Phosphomevalonate <=> ADP + (R)-5-Diphosphomevalonate (R03245, EC 2.7.4.2). Catalysed by phosphomevalonate kinase: pmvk (114140195).
6) (R)-5-Diphosphomevalonate <=> Isopentenyl diphosphate. ATP + (R)-5-Diphosphomevalonate <=> ADP + Orthophosphate + Isopentenyl diphosphate + CO2 (R01121, EC 4.1.1.33). Catalysed by diphosphomevalonate decarboxylase: mvda (114142751).
7) Isopentenyl diphosphate <=> Dimethylallyl diphosphate (R01123, EC 5.3.3.2). Catalysed by isopentenyl-diphosphate Delta-isomerase: idi1 (114137245).

Purine degradation, xanthine => urea (module M00546, complete in this genome):
1) Xanthine <=> Urate. Reaction R02103 (xdh), as in step 7 of module M00958. Alternatively: Reaction R02107 (xdh), as in step 7 of module M00958.
2) Urate <=> 5-Hydroxyisourate. Urate + Oxygen + H2O <=> 5-Hydroxyisourate + Hydrogen peroxide (R02106, EC 1.7.3.3). Catalysed by urate oxidase: uox (114150834).
3) 5-Hydroxyisourate <=> 5-Hydroxy-2-oxo-4-ureido-2,5-dihydro-1H-imidazole-5-carboxylate. 5-Hydroxyisourate + H2O <=> 5-Hydroxy-2-oxo-4-ureido-2,5-dihydro-1H-imidazole-5-carboxylate (R06601, EC 3.5.2.17). Catalysed by 5-hydroxyisourate hydrolase: 114135816, 114143270, 114143272.
4) 5-Hydroxy-2-oxo-4-ureido-2,5-dihydro-1H-imidazole-5-carboxylate <=> (S)-Allantoin. 5-Hydroxy-2-oxo-4-ureido-2,5-dihydro-1H-imidazole-5-carboxylate <=> (S)-Allantoin + CO2 (R06604, EC 4.1.1.97). Catalysed by 2-oxo-4-hydroxy-4-carboxy-5-ureidoimidazoline decarboxylase: urad (114136911).
5) (S)-Allantoin <=> Allantoate. (S)-Allantoin + H2O <=> Allantoate (R02425, EC 3.5.2.5). Catalysed by allantoinase: 114151255.
6) Allantoate <=> Urea. Allantoate + H2O <=> (S)-Ureidoglycolate + Urea (R02422, EC 3.5.3.4). Catalysed by allantoicase: allc (114158513).

Steroid hormone biosynthesis, cholesterol => pregnenolone => progesterone (module M00107, complete in this genome):
1) Cholesterol <=> 20alpha-Hydroxycholesterol. Cholesterol + Oxygen + 2 H+ + 2 Reduced adrenal ferredoxin <=> 20alpha-Hydroxycholesterol + H2O + 2 Oxidized adrenal ferredoxin (R01454, EC 1.14.15.6). Catalysed by cholesterol monooxygenase (side-chain-cleaving): cyp11a1.2 (114151402).
2) 20alpha-Hydroxycholesterol <=> 20alpha,22beta-Dihydroxycholesterol. 20alpha-Hydroxycholesterol + Oxygen + 2 Reduced adrenal ferredoxin + 2 H+ <=> 20alpha,22beta-Dihydroxycholesterol + H2O + 2 Oxidized adrenal ferredoxin (R04854, EC 1.14.15.6). Catalysed by cholesterol monooxygenase (side-chain-cleaving): cyp11a1.2.
3) From the substrate of step 1: Cholesterol <=> 22(R)-Hydroxycholesterol. Cholesterol + Oxygen + 2 Reduced adrenal ferredoxin + 2 H+ <=> 22(R)-Hydroxycholesterol + H2O + 2 Oxidized adrenal ferredoxin (R02723, EC 1.14.15.6). Catalysed by cholesterol monooxygenase (side-chain-cleaving): cyp11a1.2.
4) 22(R)-Hydroxycholesterol <=> 20alpha,22beta-Dihydroxycholesterol. 22(R)-Hydroxycholesterol + Oxygen + 2 Reduced adrenal ferredoxin + 2 H+ <=> 20alpha,22beta-Dihydroxycholesterol + H2O + 2 Oxidized adrenal ferredoxin (R04855, EC 1.14.15.6). Catalysed by cholesterol monooxygenase (side-chain-cleaving): cyp11a1.2.
5) 20alpha,22beta-Dihydroxycholesterol <=> Pregnenolone. 20alpha,22beta-Dihydroxycholesterol + Oxygen + 2 Reduced adrenal ferredoxin + 2 H+ <=> 4-Methylpentanal + Pregnenolone + 2 H2O + 2 Oxidized adrenal ferredoxin (R03933, EC 1.14.15.6). Catalysed by cholesterol monooxygenase (side-chain-cleaving): cyp11a1.2.
6) Pregnenolone <=> Progesterone. Pregnenolone + NAD+ <=> Progesterone + NADH + H+ (R02216, EC 1.1.1.145, 5.3.3.1). Catalysed by 3beta-hydroxy-Delta5-steroid dehydrogenase / steroid Delta-isomerase: hsd3b1 (114147930).

C19/C18-Steroid hormone biosynthesis, pregnenolone => androstenedione => estrone (module M00110, complete in this genome):
1) Pregnenolone <=> 17alpha-Hydroxypregnenolone. Pregnenolone + [Reduced NADPH---hemoprotein reductase] + Oxygen <=> 17alpha-Hydroxypregnenolone + [Oxidized NADPH---hemoprotein reductase] + H2O (R03783, EC 1.14.14.19). Catalysed by steroid 17alpha-monooxygenase / 17alpha-hydroxyprogesterone deacetylase: cyp17a1 (114138338), cyp17a2 (114157614).
2) 17alpha-Hydroxypregnenolone <=> Dehydroepiandrosterone. 17alpha-Hydroxypregnenolone + [Reduced NADPH---hemoprotein reductase] + Oxygen <=> Dehydroepiandrosterone + Acetate + [Oxidized NADPH---hemoprotein reductase] + H2O (R08517, EC 1.14.14.32). Catalysed by steroid 17alpha-monooxygenase / 17alpha-hydroxyprogesterone deacetylase: cyp17a1, cyp17a2.
3) Dehydroepiandrosterone <=> Androstenedione. Dehydroepiandrosterone + NAD+ <=> Androstenedione + NADH + H+ (R01837, EC 1.1.1.145, 5.3.3.1). Catalysed by 3beta-hydroxy-Delta5-steroid dehydrogenase / steroid Delta-isomerase: hsd3b1.
